One subsystem of Path2Models BMID000000142192, a genome-scale metabolic model of Shewanella baltica BA175: 10 reactions and 11 genes.
The model assigns no subsystems; reactions are grouped by the KEGG pathway of their KEGG reaction, so a group may be only a fragment of its pathway. Arrows are two-way because the pipeline did not curate directions.

1. Succinate-semialdehyde:NADP+ oxidoreductase, EC 1.2.1.16, 1.2.1.79
   2 H(+) + succinate(2-) + NADPH ⇌ 4-oxobutanoate + H2O + NADP(+)  (intracellular)
   Genes: Sbal175_1015 or Sbal175_3157
   KEGG R00714

2. Succinate-semialdehyde:NAD+ oxidoreductase, EC 1.2.1.16, 1.2.1.24
   2 H(+) + NADH(2-) + succinate(2-) ⇌ 4-oxobutanoate + H2O + NAD(+)  (intracellular)
   Genes: Sbal175_1015 or Sbal175_3157
   KEGG R00713

3. 3,4-dihydroxyphenylethyleneglycol:NAD+ oxidoreductase, EC 1.1.1.1
   3,4-dihydroxyphenylethyleneglycol + NAD(+) ⇌ H(+) + NADH(2-) + 3,4-dihydroxymandelaldehyde  (intracellular)
   Genes: Sbal175_1961 or Sbal175_2431 or Sbal175_3015
   KEGG R04880

4. 3-Maleylpyruvate cis-trans-isomerase, EC 5.2.1.2, 5.2.1.4
   3-maleylpyruvate ⇌ 3-fumarylpyruvate  (intracellular)
   Genes: Sbal175_2845
   KEGG R03868

5. Homogentisate:oxygen 1,2-oxidoreductase (decyclizing), EC 1.13.11.5
   H(+) + 4-maleylacetoacetate ⇌ homogentisate + dioxygen  (intracellular)
   Genes: Sbal175_1715
   KEGG R02519

6. 4-Hydroxyphenylpyruvate:oxygen oxidoreductase (hydroxylating,decarboxylating), EC 1.13.11.27
   CO(2) + homogentisate ⇌ 3-(4-hydroxyphenyl)pyruvate + dioxygen  (intracellular)
   Genes: Sbal175_1714
   KEGG R02521

7. L-tyrosine:2-oxoglutarate aminotransferase, EC 2.6.1.1, 2.6.1.5, 2.6.1.57, 2.6.1.9
   2-oxoglutarate + L-tyrosine zwitterion ⇌ 3-(4-hydroxyphenyl)pyruvate + L-glutamate  (intracellular)
   Genes: Sbal175_1951 or Sbal175_2263
   KEGG R00734

8. L-Tyrosine:oxygen oxidoreductase (deaminating), EC 1.4.3.2
   H(+) + H2O + dioxygen + L-tyrosine zwitterion ⇌ H(+) + NH4(+) + 3-(4-hydroxyphenyl)pyruvate + hydrogen peroxide  (intracellular)
   Genes: Sbal175_1951 or Sbal175_2263
   KEGG R00729

9. L-tyrosine:pyruvate aminotransferase, EC 2.6.1.58
   pyruvate + L-tyrosine zwitterion ⇌ 3-(4-hydroxyphenyl)pyruvate + L-alanine zwitterion  (intracellular)
   Genes: Sbal175_1951 or Sbal175_2263
   KEGG R09254

10. 4-fumarylacetoacetate fumarylhydrolase, EC 3.7.1.2
   H2O + 4-fumarylacetoacetate(2-) ⇌ H(+) + acetoacetate + fumarate(2-)  (intracellular)
   Genes: Sbal175_2846
   KEGG R01364

Genes: Sbal175_1714, Sbal175_1015, Sbal175_3157, Sbal175_1961, Sbal175_2431, Sbal175_3015, Sbal175_2845, Sbal175_1715, Sbal175_1951, Sbal175_2263, Sbal175_2846

Subsystem: Tyrosine metabolism